A KEGG organism pathway
Organism: Salmonella bongori N268-08 (Prokaryotes > Bacteria > Enterobacteria > Salmonella)
Genes are placed on KEGG's reference pathway by orthology. The organism may not use every step.

[Reaction sequence 1]
1. Ascorbate => L-Ascorbate 6-phosphate. Protein N(pi)-phospho-L-histidine + Ascorbate <=> Protein histidine + L-Ascorbate 6-phosphate (R07671, EC 2.7.1.194). Catalysed by ascorbate PTS system EIIA or EIIAB component: A464_2460, A464_4391; ascorbate PTS system EIIB component: A464_2459, A464_4390, A464_846; ascorbate PTS system EIIC component: A464_2458, A464_4389, A464_845.
2. L-Ascorbate 6-phosphate => 3-Dehydro-L-gulonate 6-phosphate. L-Ascorbate 6-phosphate + H2O <=> 3-Dehydro-L-gulonate 6-phosphate (R07677, EC 3.1.1.-). Catalysed by L-ascorbate 6-phosphate lactonase: A464_4387.
3. 3-Dehydro-L-gulonate 6-phosphate => L-Xylulose 5-phosphate. 3-Dehydro-L-gulonate 6-phosphate + H+ <=> L-Xylulose 5-phosphate + CO2 (R07125, EC 4.1.1.85). Catalysed by 3-dehydro-L-gulonate-6-phosphate decarboxylase: A464_4392.
4. L-Xylulose 5-phosphate => L-Ribulose 5-phosphate. L-Ribulose 5-phosphate <=> L-Xylulose 5-phosphate (R03244, EC 5.1.3.22). Catalysed by L-ribulose-5-phosphate 3-epimerase: A464_4393.
5. L-Ribulose 5-phosphate <=> D-Xylulose 5-phosphate (R05850, EC 5.1.3.4). Catalysed by L-ribulose-5-phosphate 4-epimerase: A464_4394, A464_92.

[Further reactions]
- UDP-glucose => UDP-glucuronate. UDP-glucose + H2O + 2 NAD+ <=> UDP-glucuronate + 2 NADH + 2 H+ (R00286, EC 1.1.1.22). Catalysed by UDPglucose 6-dehydrogenase: A464_2208.
- D-Glucarate <=> 5-Dehydro-4-deoxy-D-glucarate. D-Glucarate <=> 5-Dehydro-4-deoxy-D-glucarate + H2O (R02752, EC 4.2.1.40). Catalysed by glucarate dehydratase: A464_2984.
- 5-Dehydro-4-deoxy-D-glucarate <=> 2-Hydroxy-3-oxopropanoate + Pyruvate. 5-Dehydro-4-deoxy-D-glucarate <=> Pyruvate + 2-Hydroxy-3-oxopropanoate (R02754, EC 4.1.2.20). Catalysed by 2-dehydro-3-deoxyglucarate aldolase: A464_3335.
- 2-Hydroxy-3-oxopropanoate + Pyruvate <=> 2-Dehydro-3-deoxy-D-glucarate (R03277, EC 4.1.2.20). Catalysed by 2-dehydro-3-deoxyglucarate aldolase: A464_3335.
- D-Glucarate <=> 2-Dehydro-3-deoxy-D-glucarate. D-Glucarate <=> 2-Dehydro-3-deoxy-D-glucarate + H2O (R08056, EC 4.2.1.40). Catalysed by glucarate dehydratase: A464_2984.
- D-Galactarate <=> 5-Dehydro-4-deoxy-D-glucarate. D-Galactarate <=> 5-Dehydro-4-deoxy-D-glucarate + H2O (R05608, EC 4.2.1.42). Catalysed by galactarate dehydratase: A464_3336.

This pathway is Ascorbate and aldarate metabolism - Salmonella bongori N268-08.
KEGG pathway sbz00053
Class: Metabolism > Carbohydrate metabolism

[Modules complete in this genome]
- Ascorbate degradation, ascorbate => D-xylulose-5P (M00550)
